Pathway: DNA replication - Streptococcus mutans UA159 (serotype c)
KEGG pathway smu03030
Organism: Streptococcus mutans UA159 (serotype c) (Prokaryotes > Bacteria > Bacilli > Streptococcus)
The steps and any description are KEGG's general ones. This genome's genes are matched to them by orthology.
Class: Genetic Information Processing > Replication and repair

[Genes]
* dnlJ (SMU_1543): DNA ligase [K01972; EC 6.5.1.2]
* dnaC (SMU_2138): putative replicative DNA helicase (DNA polymerase III delta prime subunit) [K02314; EC 5.6.2.3]
* dnaG (SMU_821): putative DNA primase [K02316; EC 2.7.7.101]
* polI (SMU_297): DNA polymerase I (POL I) [K02335; EC 2.7.7.7]
* dnaE (SMU_1192): DNA polymerase III, alpha chain [K02337; EC 2.7.7.7]
* dnaN (SMU_02): putative DNA polymerase III, beta subunit [K02338; EC 2.7.7.7]
* SMU_628: conserved hypothetical protein [K02340; EC 2.7.7.7]
* holB (SMU_1662): putative DNA polymerase III, delta subunit [K02341; EC 2.7.7.7]
* dnaX (SMU_1581): DNA polymerase III, gamma/tau subunit [K02343; EC 2.7.7.7]
* ssb (SMU_1859): putative single-stranded DNA-binding protein [K03111]
* ssb2 (SMU_1967): putative single-stranded DNA-binding protein [K03111]
* rnh (SMU_994): putative ribonuclease HII [K03470; EC 3.1.26.4]
* rnh3 (SMU_1873): putative ribonuclease [K03471; EC 3.1.26.4]
* SMU_123: DNA polymerase III, alpha subunit [K03763; EC 2.7.7.7]
